Nicotinate and nicotinamide metabolism in an organism or community that the file does not name
Subsystem of iCTH669 (maranasgroup/ctRBA), a genome-scale metabolic model of an organism or community that the file does not name. It holds 5 reactions and 3 genes.
The model file names no subsystems; reactions are grouped by the subsystem or pathway that their identifiers have in BiGG, VMH, KEGG or MetaCyc, so a group may be only a fragment of its pathway.

- L Aspartate c + NAD_c -> H plus c + Iminoaspartate_c + NADH_c in the cytosol. L-aspartate oxidase (EC 1.4.1.21), encoded by GenBank_L__aspartate_oxidase_Clo1313_3018.
- ATP_c + H plus c + Nicotinate ribonucleotide c -> Deamido NAD c + PPi_c in the cytosol. Nicotinate nucleotide adenylyltransferase (EC 2.7.7.18), encoded by GenBank_nicotinate_nicotinamide_nucleotide_adenylyltransferase_Clo1313_1016.
- Deamido NAD c + H2O_c -> AMP_c + Nicotinate ribonucleotide c + 2 H plus c in the cytosol. Deamino-NAD+ nucleotidohydrolase (EC 3.6.1.22, 3.6.1.9), encoded by GenBank_MazG_family_protein_Clo1313_0245.
- L Aspartate c + NADP_c -> H plus c + Iminoaspartate_c + NADPH_c in the cytosol. L-aspartate oxidase (nadp) (EC 1.4.1.21), encoded by GenBank_L__aspartate_oxidase_Clo1313_3018.
- NAD_c + H2O_c -> AMP_c + Nicotinamide ribonucleotide c + 2 H plus c in the cytosol. NAD+ phosphohydrolase (EC 3.6.1.22, 3.6.1.9), encoded by GenBank_MazG_family_protein_Clo1313_0245.